One subsystem of 283734.2283 (emmamglass/PATHGENN), a genome-scale metabolic model of Staphylococcus pseudintermedius: 8 reactions and 12 genes.
The model file names no subsystems; reactions are grouped by the subsystem or pathway that their identifiers have in BiGG, VMH, KEGG or MetaCyc, so a group may be only a fragment of its pathway.
Gene identifiers with a prefix, such as sdp:NCTC12225_00253, appear to be sequence matches in KEGG and can belong to other species.

- 5-Deoxy glucuronic acid + H+ -> DKDI + H2O in the cytosol. 3D-(3,5/4)-Trihydroxycyclohexane-1,2-Dione Acylhydrolase (Decyclizing) (EC 3.7.1.-, 3.7.1.22), encoded by sdp:NCTC12225_00253.
- Inositol 1-phosphate + H2O -> L-Inositol + Phosphate in the cytosol. 1D-myo-Inositol 1-phosphate phosphohydrolase (EC 3.1.3.25), encoded by sdt:SPSE_0506 or ssd:SPSINT_0815.
- Inositol 4-phosphate + H2O -> Phosphate + L-Inositol in the cytosol. 1D-myo-Inositol 4-phosphate phosphohydrolase (EC 3.1.3.25), encoded by sdt:SPSE_0506 or ssd:SPSINT_0815.
- 5-Deoxy glucuronic acid <-> DKH in the cytosol. 5-Deoxy-Glucuranate Isomerase (EC 5.3.1.-), encoded by sdp:NCTC12225_00251.
- 5-Dehydro-2-deoxy-D-gluconate + ATP <-> DKHP + ADP + H+ in the cytosol. ATP:5-dehydro-2-deoxy-D-gluconate 6-phosphotransferase (EC 2.7.1.92), encoded by sdp:NCTC12225_00252.
- DKHP <-> 3-Oxopropanoate + Glycerone-phosphate in the cytosol. 2-Deoxy-5-Keto-D-Gluconic Acid 6-Phosphate Dihydroxyacetone Phosphate-Lyase (EC 4.1.2.29), encoded by sdp:NCTC12225_00258.
- (+)-chiro-inositol + NAD <-> (2R,3R,4S,5S,6R)-2,3,4,5,6-pentahydroxycyclohexanone + NADH + H+ in the cytosol. D-Chiro-Inositol:Nad+ Oxidoreductase (EC 1.1.1.18, 1.1.1.369), encoded by arf:AR1Y2_2785 or sdp:NCTC12225_00257 or sdp:NCTC12225_00254 or acac:EYQ97_04335 or muh:HYN43_022425.
- 2-Inosose -> DKDI + H2O in the cytosol. 2,4,6/3,5-Pentahydroxycyclohexanone hydro-lyase (EC 4.2.1.44), encoded by sdp:NCTC12225_00255.

Genes: sdp:NCTC12225_00253, sdt:SPSE_0506, ssd:SPSINT_0815, sdp:NCTC12225_00251, sdp:NCTC12225_00252, arf:AR1Y2_2785, sdp:NCTC12225_00257, sdp:NCTC12225_00254, acac:EYQ97_04335, muh:HYN43_022425, sdp:NCTC12225_00258, sdp:NCTC12225_00255

Subsystem: Inositol phosphate metabolism